Path2Models BMID000000141427: Starch and sucrose metabolism
Organism: Chlorobium tepidum (strain ATCC 49652 / DSM 12025 / TLS)
10 reactions and 13 genes.
The model assigns no subsystems; reactions are grouped by the KEGG pathway of their KEGG reaction, so a group may be only a fragment of its pathway. Arrows are two-way because the pipeline did not curate directions.

1. alpha-D-Glucose 6-phosphate ketol-isomerase (MNXR35757_i), EC 5.3.1.9
   beta-D-fructofuranose 6-phosphate(2-) <=> alpha-D-glucose 6-phosphate(2-)  (intracellular)
   Genes: CT0988 or MetaCyc_GHN0_1025_MONOMER

2. ATP:alpha-D-glucose 6-phosphotransferase (MNXR14890_i), EC 2.7.1.1, 2.7.1.2
   H(+) + alpha-D-glucose 6-phosphate(2-) + ADP <=> ATP + alpha-D-glucose  (intracellular)
   Genes: CT2007

3. alpha-D-Glucose 6-phosphate phosphohydrolase (MNXR14892_i), EC 3.1.3.9
   H2O + alpha-D-glucose 6-phosphate(2-) <=> phosphate + alpha-D-glucose  (intracellular)
   Genes: CT2007

4. alpha-D-Glucose 1-phosphate 1,6-phosphomutase (MNXR34277_i), EC 5.4.2.10, 5.4.2.2, 5.4.2.5, 5.4.2.6, 5.4.2.8
   alpha-D-glucose 6-phosphate(2-) <=> alpha-D-glucose 1-phosphate(2-)  (intracellular)
   Genes: MetaCyc_GHN0_274_MONOMER or MetaCyc_GHN0_295_MONOMER

5. 1,4-alpha-D-Glucan:orthophosphate alpha-D-glucosyltransferase (MNXR59323_i), EC 2.4.1.1
   linear maltodextrin + alpha-D-glucose 1-phosphate(2-) <=> starch + phosphate  (intracellular)
   Genes: CT1596

6. UDP-glucose:NAD+ 6-oxidoreductase (MNXR24865_i), EC 1.1.1.22
   H2O + UDP-D-glucose(2-) + 2 NAD(+) <=> 3 H(+) + 2 NADH(2-) + UDP-alpha-D-glucuronate(3-)  (intracellular)
   Genes: CT1177 or MetaCyc_GHN0_241_MONOMER or MetaCyc_GHN0_1209_MONOMER

7. UDP-glucuronate 4-epimerase (MNXR5459_i), EC 5.1.3.6
   UDP-alpha-D-galacturonate <=> UDP-alpha-D-glucuronate(3-)  (intracellular)
   Genes: CT0230

8. ADP-glucose: D-glucose 1-alpha-D-glucosyltransferase (MNXR8749_i), EC 2.4.1.245
   H(+) + alpha,alpha-trehalose + ADP <=> D-glucopyranose + ADP-D-glucose  (intracellular)
   Genes: MetaCyc_GHN0_2129_MONOMER

9. ADP-glucose:1,4-alpha-D-glucan 4-alpha-D-glucosyltransferase (MNXR59368_i), EC 2.4.1.21
   linear maltodextrin + ADP <=> ADP-D-glucose + linear maltodextrin  (intracellular)
   Genes: CT2012

10. alpha-maltose 1-phosphate:(1->4)-alpha-D-glucan 4-alpha-D-maltosyltransferase (MNXR61294_i), EC 2.4.99.16
   linear maltodextrin + phosphate <=> alpha-maltose 1-phosphate + linear maltodextrin  (intracellular)
   Genes: CT2089